One subsystem of Path2Models BMID000000141236, a genome-scale metabolic model of Streptococcus pyogenes serotype M5 (strain Manfredo): 1 reaction and 1 gene.
The model assigns no subsystems; reactions are grouped by the KEGG pathway of their KEGG reaction, so a group may be only a fragment of its pathway. Arrows are two-way because the pipeline did not curate directions.

1. Phosphonoacetate phosphonohydrolase, EC 3.11.1.2
   H2O + hydrogen phosphonatoacetate(2-) <-> H(+) + acetate + phosphate  (intracellular)
   Genes: SpyM50816

Subsystem: Phosphonate and phosphinate metabolism